# Cardiolipin Biosynthesis CL(18:0/18:1(9Z)/20:0/20:3(5Z,8Z,11Z)) (SMP0084500, PW085518)

Organism: Caenorhabditis elegans
Category: Metabolite Pathway / Metabolic

## Description
Cardiolipin (CL) is an important component of the inner mitochondrial membrane where it constitutes about 20% of the total lipid composition. It is essential for the optimal function of numerous enzymes that are involved in mitochondrial energy metabolism (Wikipedia). Cardiolipin biosynthesis occurs mainly in the mitochondria, but there also exists an alternative synthesis route for CDP-diacylglycerol that takes place in the endoplasmic reticulum. This second route may supplement this pathway. All membrane-localized enzymes are coloured dark green in the image. First, dihydroxyacetone phosphate (or glycerone phosphate) from glycolysis is used by the cytosolic enzyme glycerol-3-phosphate dehydrogenase [NAD(+)] to synthesize sn-glycerol 3-phosphate. Second, the mitochondrial outer membrane enzyme glycerol-3-phosphate acyltransferase esterifies an acyl-group to the sn-1 position of sn-glycerol 3-phosphate to form 1-acyl-sn-glycerol 3-phosphate (lysophosphatidic acid or LPA). Third, the enzyme 1-acyl-sn-glycerol-3-phosphate acyltransferase converts LPA into phosphatidic acid (PA or 1,2-diacyl-sn-glycerol 3-phosphate) by esterifying an acyl-group to the sn-2 position of the glycerol backbone. PA is then transferred to the inner mitochondrial membrane to continue cardiolipin synthesis. Fourth, magnesium-dependent phosphatidate cytidylyltransferase catalyzes the conversion of PA into CDP-diacylglycerol. Fifth, CDP-diacylglycerol--glycerol-3-phosphate 3-phosphatidyltransferase synthesizes phosphatidylglycerophosphate (PGP). Sixth, phosphatidylglycerophosphatase and protein-tyrosine phosphatase dephosphorylates PGP to form phosphatidylglycerol (PG). Last, cardiolipin synthase catalyzes the synthesis of cardiolipin by transferring a phosphatidyl group from a second CDP-diacylglycerol to PG.

## Proteins
Probable glycerol-3-phosphate dehydrogenase 2 (gpdh-2, P34517); Probable cardiolipin synthase (CMP-forming) (crls-1, O01916); Uncharacterized protein (F13D11.3, Q19388); CDP-diacylglycerol--glycerol-3-phosphate 3-phosphatidyltransferase (pgs-1, Q9BL79); Phosphatidate cytidylyltransferase (cdgs-1, P53439); Putative 1-acyl-sn-glycerol-3-phosphate acyltransferase acl-1 (acl-1, Q93841); Probable glycerol-3-phosphate acyltransferase, mitochondrial (acl-6, Q22949)

## Metabolites
CDP-DG(18:0/18:1(9Z)); CDP-DG(20:0/20:3(5Z,8Z,11Z)); CL(18:0/18:1(9Z)/20:0/20:3(5Z,8Z,11Z)); Coenzyme A; Cytidine monophosphate; Cytidine triphosphate; Dihydroxyacetone phosphate; Glycerol 3-phosphate; Hydrogen Ion; LPA(18:0/0:0); NAD; NADH; Oleoyl-CoA; PA(18:0/18:1(9Z)); PG(18:0/18:1(9Z)); PGP(18:0/18:1(9Z)); Phosphate; Pyrophosphate; Stearoyl-CoA; Water

## Reactions and transport
1. NADH + Dihydroxyacetone phosphate + Hydrogen Ion => NAD + Glycerol 3-phosphate; enzyme: Glycerol-3-phosphate dehydrogenase [NAD(+)], cytoplasmic (gpdh-2)
2. Stearoyl-CoA + Glycerol 3-phosphate => Coenzyme A + LPA(18:0/0:0); enzyme: Probable glycerol-3-phosphate acyltransferase, mitochondrial (acl-6)
3. LPA(18:0/0:0) + Oleoyl-CoA => Coenzyme A + PA(18:0/18:1(9Z)); enzyme: Putative 1-acyl-sn-glycerol-3-phosphate acyltransferase acl-1 (acl-1)
4. Transport: PA(18:0/18:1(9Z)) [Mitochondrial Outer Membrane] => PA(18:0/18:1(9Z)) [Mitochondrial Inner Membrane]
5. Cytidine triphosphate + PA(18:0/18:1(9Z)) => CDP-DG(18:0/18:1(9Z)) + Pyrophosphate; enzyme: Phosphatidate cytidylyltransferase (cdgs-1); EC 2.7.7.41
6. CDP-DG(18:0/18:1(9Z)) + Glycerol 3-phosphate => Cytidine monophosphate + PGP(18:0/18:1(9Z)); enzyme: CDP-diacylglycerol--glycerol-3-phosphate 3-phosphatidyltransferase (pgs-1); EC 2.7.8.5
7. Water + PGP(18:0/18:1(9Z)) => PG(18:0/18:1(9Z)) + Phosphate; enzyme: Uncharacterized protein (F13D11.3)
8. PG(18:0/18:1(9Z)) + CDP-DG(20:0/20:3(5Z,8Z,11Z)) => Cytidine monophosphate + CL(18:0/18:1(9Z)/20:0/20:3(5Z,8Z,11Z)); enzyme: Probable cardiolipin synthase (CMP-forming) (crls-1)

## Linked pathways
Glycolysis via Dihydroxyacetone phosphate

## References
PMID 22409430, PMID 28978773, PMID 26121959, PMID 7906398, PMID 9851916, PMID 24449268